Murein Biosynthesis in an organism or community that the file does not name
Subsystem of NT5023 (franciscozorrilla/melanie_screen_GEMs), a genome-scale metabolic model of an organism or community that the file does not name. It holds 5 reactions and 2 genes.
The model file names no subsystems; reactions are grouped by the subsystem or pathway that their identifiers have in BiGG, VMH, KEGG or MetaCyc, so a group may be only a fragment of its pathway.

reaction | equation | compartment | EC | gene rule | PMID
Murein D,D-carboxypeptidase (murein5p4p) (periplasm) | H2O + Two linked disacharide pentapeptide and tetrapeptide murein units (uncrosslinked, middle of chain) → D-Alanine + Two linked disacharide tetrapeptide murein units (uncrosslinked, middle of chain) | periplasm | 3.4.16.4 | - | -
Murein D,D-carboxypeptidase (murein5p3p) (periplasm) | H2O + Two linked disacharide pentapeptide and tripeptide murein units (uncrosslinked, middle of chain) → D-Alanine + Two linked disacharide tetrapeptide and tripeptide murein units (uncrosslinked, middle of chain) | periplasm | 3.4.16.4 | - | -
Murein polymerizing transglycosylase | 2 Undecaprenyl-diphospho-N-acetylmuramoyl-(N-acetylglucosamine)-L-ala-D-glu-meso-2,6-diaminopimeloyl-D-ala-D-ala [cytosol] → 2 H+ [cytosol] + 2 Undecaprenyl diphosphate [cytosol] + Two linked disacharide pentapeptide murein units (uncrosslinked, middle of chain) [periplasm] | several | - | LR134354_1_167 or LR134354_1_77 | -
Murein crosslinking transpeptidase 1A:(A2pm->D-ala) (periplasm) | Two linked disacharide pentapeptide murein units (uncrosslinked, middle of chain) → D-Alanine + Two disacharide linked murein units, pentapeptide crosslinked tetrapeptide (A2pm->D-ala) (middle of chain) | periplasm | - | LR134354_1_77 | -
Murein crosslinking transpeptidase 1B:(A2pm->A2pm) (periplasm) | Two linked disacharide pentapeptide murein units (uncrosslinked, middle of chain) → D-Alanyl-D-alanine + Two disacharide linked murein units, pentapeptide corsslinked tripeptide (A2pm->A2pm) (middle of chain) | periplasm | - | LR134354_1_77 | -

Genes: LR134354_1_77, LR134354_1_167